A KEGG organism pathway
Organism: Methylomonas sp. LL1 (Prokaryotes > Bacteria > other Gammaproteobacteria > Methylomonas)
Projected from a reference pathway through KEGG orthologs, so not all of it need apply to this organism.

Reaction sequence 1 (genes listed for only part of it):
1) trans,trans-Farnesyl diphosphate => Presqualene diphosphate. 2 trans,trans-Farnesyl diphosphate <=> Diphosphate + Presqualene diphosphate (R00702, EC 2.5.1.96). Catalysed by 4,4'-diapophytoene synthase: IVG45_22125.
2) Presqualene diphosphate => 4,4'-Diapophytoene. Presqualene diphosphate <=> 4,4'-Diapophytoene + Diphosphate (R09793, EC 2.5.1.96). Catalysed by 4,4'-diapophytoene synthase: IVG45_22125.
3) 4,4'-Diapophytoene => 4,4'-Diaponeurosporene. 4,4'-Diapophytoene + 3 FAD <=> 4,4'-Diaponeurosporene + 3 FADH2 (R07653, EC 1.3.8.2). Catalysed by 4,4'-diapophytoene desaturase: crtI (IVG45_20695).
4) 4,4'-Diaponeurosporene => 4,4'-Diaponeurosporen-4-al. 4,4'-Diaponeurosporene + 2 Reduced acceptor + 2 Oxygen <=> 4,4'-Diaponeurosporen-4-al + 2 Acceptor + 3 H2O (R09727, EC 1.14.99.44). Catalysed by diapolycopene oxygenase: crtI (IVG45_20685).
5) 4,4'-Diaponeurosporen-4-al => 4,4'-Diaponeurosporenic acid. 4,4'-Diaponeurosporen-4-al + Reduced acceptor + Oxygen <=> 4,4'-Diaponeurosporenic acid + Acceptor + H2O (R09728, EC 1.2.99.-). Catalysed by diapolycopene oxygenase: crtI.
6) 4,4'-Diaponeurosporenic acid => Glucosyl-4,4'-diaponeurosporenoate. Reaction R07655. No gene is listed for this step.
7) Glucosyl-4,4'-diaponeurosporenoate => Staphyloxanthin. Reaction R07656. No gene is listed for this step.

Further reactions:
  4,4'-Diaponeurosporene => 4,4'-Diaponeurosporenic acid. 4,4'-Diaponeurosporene + 3 Reduced acceptor + 3 Oxygen <=> 4,4'-Diaponeurosporenic acid + 3 Acceptor + 4 H2O (R07654). Catalysed by diapolycopene oxygenase: crtI.
  4,4'-Diaponeurosporene => 4,4'-Diapolycopene. 4,4'-Diaponeurosporene + FAD <=> 4,4'-Diapolycopene + FADH2 (R09746, EC 1.3.8.2). Catalysed by 4,4'-diapophytoene desaturase: crtI.
  4,4'-Diapolycopene => 4,4'-Diapolycopenedial. 4,4'-Diapolycopene + 4 Reduced acceptor + 4 Oxygen <=> 4,4'-Diapolycopenedial + 4 Acceptor + 6 H2O (R09671, EC 1.14.99.44). Catalysed by diapolycopene oxygenase: crtI.
  4,4'-Diapolycopenedial => 4,4'-Diapolycopene-4,4'-dioate. 4,4'-Diapolycopenedial + 2 H2O + 2 Acceptor <=> 4,4'-Diapolycopene-4,4'-dioate + 2 Reduced acceptor (R11914, EC 1.2.99.10). Catalysed by 4,4'-diapolycopenoate synthase: IVG45_20690.

The pathway described above: Carotenoid biosynthesis - Methylomonas sp. LL1
KEGG pathway mell00906
Class: Metabolism > Metabolism of terpenoids and polyketides
